SRR9275238.asm1 (Gibbons-Lab/2021_microbiome_course_data): Nucleotides
Organism: an organism or community that the file does not name
3 reactions and 1 gene.
The model file names no subsystems; reactions are grouped by the subsystem or pathway that their identifiers have in BiGG, VMH, KEGG or MetaCyc, so a group may be only a fragment of its pathway.

1. Adenylate kinase (d form) (ADKd)
   DAMP + DATP ⇌ 2 DADP  (cytosol)
   Genes: k141_44_74

2. Adenylate kinase (CPK1)
   CMP + CTP ⇌ 2 CDP  (cytosol)
   Genes: k141_44_74

3. Adenylate kinase (CYTK2_1)
   CTP + DCMP ⇌ CDP + DCDP  (cytosol)
   Genes: k141_44_74